1200751.0 (lanl/friendlyNets): D-Glutamine and D-glutamate metabolism
Organism: Ruminococcaceae bacterium P7
3 reactions and 3 genes.
The model file names no subsystems; reactions are grouped by the subsystem or pathway that their identifiers have in BiGG, VMH, KEGG or MetaCyc, so a group may be only a fragment of its pathway.

reaction | equation | compartment | EC | gene rule | PMID
rxn02286_c0: UDP-N-acetylmuramate:L-alanine ligase (ADP-forming) | UDP-MurNAc + ATP + L-Alanine => UDP-N-acetylmuramoyl-L-alanine + ADP + Phosphate + H+ | cytosol | 6.3.2.8 | SCX22487.1 | -
rxn02008_c0: UDP-N-acetylmuramoyl-L-alanine:D-glutamate ligase(ADP-forming) | D-Glutamate + ATP + UDP-N-acetylmuramoyl-L-alanine => ADP + Phosphate + H+ + UDP-N-acetylmuramoyl-L-alanyl-D-glutamate | cytosol | 6.3.2.9 | SCX25769.1 | -
rxn00193_c0: glutamate racemase | L-Glutamate <=> D-Glutamate | cytosol | 5.1.1.3 | SCX04952.1 | -